# De Novo Triacylglycerol Biosynthesis TG(14:1(9Z)/18:1(9Z)/20:0) (SMP0064495, PW065505)

Organism: Mus musculus
Category: Metabolic

## Description
A triglyceride (TG, triacylglycerol, TAG, or triacylglyceride) is an ester derived from glycerol and three fatty acids. Triglycerides are the main constituents of body fat in humans and other animals, as well as vegetable fat. They are also present in the blood to enable the bidirectional transference of adipose fat and blood glucose from the liver, and are a major component of human skin oils (Wikipedia). De novo biosynthesis of triglycerides is also known as the phosphatidic acid pathway, and it is mainly associated with the liver and adipose tissue. All membrane-localized enzymes are coloured dark green in the image. First, dihydroxyacetone phosphate (or glycerone phosphate) from glycolysis is used by the cytosolic enzyme glycerol-3-phosphate dehydrogenase [NAD(+)] to synthesize sn-glycerol 3-phosphate. Second, the mitochondrial outer membrane enzyme glycerol-3-phosphate acyltransferase esterifies an acyl-group to the sn-1 position of sn-glycerol 3-phosphate to form 1-acyl-sn-glycerol 3-phosphate (lysophosphatidic acid or LPA). The next three steps are localized to the endoplasmic reticulum membrane. The enzyme 1-acyl-sn-glycerol-3-phosphate acyltransferase converts LPA into phosphatidic acid (1,2-diacyl-sn-glycerol 3-phosphate) by esterifying an acyl-group to the sn-2 position of the glycerol backbone. Next, magnesium-dependent phosphatidate phosphatase catalyzes the conversion of phosphatidic acid into diacylglycerol. Last, the enzyme diacylglycerol O-acyltransferase synthesizes triacylglycerol from diacylglycerol and a fatty acyl-CoA.

## Reactions
1. NADH + Dihydroxyacetone phosphate + Hydrogen Ion => NAD + Glycerol 3-phosphate; enzyme: Glycerol-3-phosphate dehydrogenase [NAD(+)], cytoplasmic (Gpd1)
2. Myristoleoyl-CoA + Glycerol 3-phosphate => Coenzyme A + LPA(14:1(9Z)/0:0); enzyme: Glycerol-3-phosphate acyltransferase 1, mitochondrial (Gpam)
3. Transport: LPA(14:1(9Z)/0:0) [Mitochondrial Outer Membrane] => LPA(14:1(9Z)/0:0) [Endoplasmic Reticulum Membrane]
4. Oleoyl-CoA + LPA(14:1(9Z)/0:0) => Coenzyme A + PA(14:1(9Z)/18:1(9Z)); enzyme: 1-acyl-sn-glycerol-3-phosphate acyltransferase beta (Agpat2)
5. Water + PA(14:1(9Z)/18:1(9Z)) => DG(14:1(9Z)/18:1(9Z)/0:0) + Phosphate; enzyme: Phosphatidate phosphatase LPIN1 (Lpin1)
6. Eicosanoyl-CoA + DG(14:1(9Z)/18:1(9Z)/0:0) => Coenzyme A + TG(14:1(9Z)/18:1(9Z)/20:0); enzyme: Diacylglycerol O-acyltransferase 1 (Dgat1)

## Linked pathways
Glycolysis via Dihydroxyacetone phosphate

## Proteins
Diacylglycerol O-acyltransferase 1 (Dgat1, Q9Z2A7); Glycerol-3-phosphate acyltransferase 1, mitochondrial (Gpam, Q61586); Phosphatidate phosphatase LPIN1 (Lpin1, Q91ZP3); 1-acyl-sn-glycerol-3-phosphate acyltransferase beta (Agpat2, Q8K3K7); Glycerol-3-phosphate dehydrogenase [NAD(+)], cytoplasmic (Gpd1, P13707)

## Metabolites
Coenzyme A; DG(14:1(9Z)/18:1(9Z)/0:0); Dihydroxyacetone phosphate; Eicosanoyl-CoA; Glycerol 3-phosphate; Hydrogen Ion; LPA(14:1(9Z)/0:0); Myristoleoyl-CoA; NAD; NADH; Oleoyl-CoA; PA(14:1(9Z)/18:1(9Z)); Phosphate; TG(14:1(9Z)/18:1(9Z)/20:0); Water